A KEGG organism pathway
Organism: Penaeus monodon (black tiger shrimp) (Eukaryotes > Animals > other Arthropods > Crustaceans) (part 4 of 9)
Genes are placed on KEGG's reference pathway by orthology. The organism may not use every step.

## Reaction sequence 65 (genes listed for only part of it)
2) 4-Methyl-2-oxopentanoate + Enzyme N6-(lipoyl)lysine => [Dihydrolipoyllysine-residue (2-methylpropanoyl)transferase] S-(3-methylbutanoyl)dihydrolipoyllysine. 4-Methyl-2-oxopentanoate + Thiamin diphosphate <=> 3-Methyl-1-hydroxybutyl-ThPP + CO2 (R07601, EC 1.2.4.4). Catalysed by 2-oxoisovalerate dehydrogenase E1 component subunit alpha: BckdhA (119585853); 2-oxoisovalerate dehydrogenase E1 component subunit beta: 119592926, 119593081. Then: 3-Methyl-1-hydroxybutyl-ThPP + Enzyme N6-(lipoyl)lysine <=> [Dihydrolipoyllysine-residue (2-methylpropanoyl)transferase] S-(3-methylbutanoyl)dihydrolipoyllysine + Thiamin diphosphate (R07602, EC 1.2.4.4). Catalysed by 2-oxoisovalerate dehydrogenase E1 component subunit alpha: BckdhA; 2-oxoisovalerate dehydrogenase E1 component subunit beta: 119592926, 119593081.
3) [Dihydrolipoyllysine-residue (2-methylpropanoyl)transferase] S-(3-methylbutanoyl)dihydrolipoyllysine <=> 3-Methylbutanoyl-CoA + Enzyme N6-(dihydrolipoyl)lysine. 3-Methylbutanoyl-CoA + Enzyme N6-(dihydrolipoyl)lysine <=> CoA + [Dihydrolipoyllysine-residue (2-methylpropanoyl)transferase] S-(3-methylbutanoyl)dihydrolipoyllysine (R04097, EC 2.3.1.168). Catalysed by 2-oxoisovalerate dehydrogenase E2 component (dihydrolipoyl transacylase): Dbct (119572390).
4) Enzyme N6-(dihydrolipoyl)lysine <=> Enzyme N6-(lipoyl)lysine. Reaction R07618. No gene is listed for this step.
5) From the product of step 3: 3-Methylbutanoyl-CoA <=> 3-Methylcrotonyl-CoA. 3-Methylbutanoyl-CoA + FAD <=> 3-Methylcrotonyl-CoA + FADH2 (R04095, EC 1.3.8.4, 1.3.8.7). Catalysed by acyl-CoA dehydrogenase: Mcad; isovaleryl-CoA dehydrogenase: 119575218.
6) 3-Methylcrotonyl-CoA <=> 3-Methylglutaconyl-CoA. ATP + 3-Methylcrotonyl-CoA + HCO3- <=> ADP + Orthophosphate + 3-Methylglutaconyl-CoA (R04138, EC 6.4.1.4). Catalysed by 3-methylcrotonyl-CoA carboxylase alpha subunit: Mccc1 (119591299); 3-methylcrotonyl-CoA carboxylase beta subunit: 119586366, Mccc2 (119594367).
7) 3-Methylglutaconyl-CoA <=> (S)-3-Hydroxy-3-methylglutaryl-CoA. Reaction R02085. No gene is listed for this step.
8) (S)-3-Hydroxy-3-methylglutaryl-CoA <=> Acetoacetate. (S)-3-Hydroxy-3-methylglutaryl-CoA <=> Acetyl-CoA + Acetoacetate (R01360, EC 4.1.3.4). Catalysed by hydroxymethylglutaryl-CoA lyase: 119595094.

## Reaction sequence 66 (genes listed for only part of it)
1) L-Tryptophan <=> L-Formylkynurenine. Reaction R00678 (vermilion), as in step 1 of reaction sequence 13.
2) L-Formylkynurenine <=> L-Kynurenine. Reaction R01959 (119588476, 119588478), as in step 2 of reaction sequence 13.
3) L-Kynurenine <=> 3-Hydroxy-L-kynurenine. Reaction R01960 (cn), as in step 3 of reaction sequence 13.
4) 3-Hydroxy-L-kynurenine <=> 3-Hydroxyanthranilate. Reaction R02668 (119575144, 119593621), as in step 4 of reaction sequence 13.
5) 3-Hydroxyanthranilate <=> 2-Amino-3-carboxymuconate semialdehyde. Reaction R02665 (119573434), as in step 5 of reaction sequence 13.
6) 2-Amino-3-carboxymuconate semialdehyde <=> Quinolinate. Quinolinate + H2O <=> 2-Amino-3-carboxymuconate semialdehyde (R04293). Non-enzymatic.
7) Quinolinate <=> Nicotinate D-ribonucleotide. Reaction R03348. No gene is listed for this step.
8) Nicotinate D-ribonucleotide <=> Deamino-NAD+. ATP + Nicotinate D-ribonucleotide <=> Diphosphate + Deamino-NAD+ (R03005, EC 2.7.7.1, 2.7.7.18). Catalysed by nicotinamide mononucleotide adenylyltransferase: Nmnat (119578790).
9) Deamino-NAD+ <=> NAD+. ATP + Deamino-NAD+ + L-Glutamine + H2O <=> AMP + Diphosphate + NAD+ + L-Glutamate (R00257, EC 6.3.5.1). Catalysed by NAD+ synthase (glutamine-hydrolysing): 119568188, Nadsyn (119582566).

## Reaction sequence 67 (genes listed for only part of it)
1) 4-Hydroxybenzoate + all-trans-Polyprenyl diphosphate <=> 4-Hydroxy-3-polyprenylbenzoate. all-trans-Polyprenyl diphosphate + 4-Hydroxybenzoate <=> 4-Hydroxy-3-polyprenylbenzoate + Diphosphate (R05000, EC 2.5.1.39). Catalysed by 4-hydroxybenzoate polyprenyltransferase: Coq2 (119589971).
2) 4-Hydroxy-3-polyprenylbenzoate <=> 3,4-Dihydroxy-5-polyprenylbenzoate. Reaction R08770. No gene is listed for this step.
3) 3,4-Dihydroxy-5-polyprenylbenzoate <=> 3-Methoxy-4-hydroxy-5-polyprenylbenzoate. 3,4-Dihydroxy-5-polyprenylbenzoate + S-Adenosyl-L-methionine <=> 3-Methoxy-4-hydroxy-5-polyprenylbenzoate + S-Adenosyl-L-homocysteine (R08771, EC 2.1.1.114). Catalysed by polyprenyldihydroxybenzoate methyltransferase / 3-demethylubiquinol 3-O-methyltransferase: 119574623.
4) 3-Methoxy-4-hydroxy-5-polyprenylbenzoate <=> 2-Polyprenyl-6-methoxyphenol. 3-Methoxy-4-hydroxy-5-polyprenylbenzoate <=> 2-Polyprenyl-6-methoxyphenol + CO2 (R08772, EC 4.1.1.130). Catalysed by 4-hydroxy-3-methoxy-5-polyprenylbenzoate decarboxylase: Coq4 (119594690).
5) 2-Polyprenyl-6-methoxyphenol <=> 2-Methoxy-6-all-trans-polyprenyl-1,4-benzoquinol. Reaction R13426. No gene is listed for this step.
6) 2-Methoxy-6-all-trans-polyprenyl-1,4-benzoquinol <=> 5-Methoxy-2-methyl-3-(all-trans-polyprenyl)benzene-1,4-diol. S-Adenosyl-L-methionine + 2-Methoxy-6-all-trans-polyprenyl-1,4-benzoquinol <=> S-Adenosyl-L-homocysteine + 5-Methoxy-2-methyl-3-(all-trans-polyprenyl)benzene-1,4-diol (R09737, EC 2.1.1.201). Catalysed by 2-methoxy-6-polyprenyl-1,4-benzoquinol methylase: Coq5 (119579068).
7) 5-Methoxy-2-methyl-3-(all-trans-polyprenyl)benzene-1,4-diol => 2-Polyprenyl-3-methyl-6-methoxy-1,4-benzoquinone. Reaction R13456. No gene is listed for this step.
8) 2-Polyprenyl-3-methyl-6-methoxy-1,4-benzoquinone <=> 2-Polyprenyl-3-methyl-5-hydroxy-6-methoxy-1,4-benzoquinone. 2-Polyprenyl-3-methyl-6-methoxy-1,4-benzoquinone + NADH + Oxygen <=> 2-Polyprenyl-3-methyl-5-hydroxy-6-methoxy-1,4-benzoquinone + NAD+ + H2O (R13408, EC 1.14.13.253). Catalysed by 3-demethoxyubiquinone 3-hydroxylase (NADH): Coq7 (119599466).
9) 2-Polyprenyl-3-methyl-5-hydroxy-6-methoxy-1,4-benzoquinone <=> Ubiquinone. 2-Polyprenyl-3-methyl-5-hydroxy-6-methoxy-1,4-benzoquinone + S-Adenosyl-L-methionine <=> Ubiquinone + S-Adenosyl-L-homocysteine (R08781, EC 2.1.1.64). Catalysed by polyprenyldihydroxybenzoate methyltransferase / 3-demethylubiquinol 3-O-methyltransferase: 119574623.

## Reaction sequence 68 (genes listed for only part of it)
1) (GlcNAc)3 (Man)5 (Asn)1 <=> (GlcNAc)3 (Man)3 (Asn)1. G00013 + 2 H2O <=> G00014 + 2 alpha-D-Mannose (R05984, EC 3.2.1.114). Catalysed by alpha-mannosidase II: 119578776.
2) (GlcNAc)3 (Man)3 (Asn)1 <=> (GlcNAc)4 (Man)3 (Asn)1. UDP-N-acetyl-D-glucosamine + G00014 <=> UDP + G00015 (R05985, EC 2.4.1.143). Catalysed by alpha-1,6-mannosyl-glycoprotein beta-1,2-N-acetylglucosaminyltransferase: 119585763, 119598120.
3) (GlcNAc)4 (Man)3 (Asn)1 <=> (GlcNAc)5 (Man)3 (Asn)1. UDP-N-acetyl-D-glucosamine + G00015 <=> UDP + G00019 (R05986, EC 2.4.1.144). Catalysed by beta-1,4-mannosyl-glycoprotein beta-1,4-N-acetylglucosaminyltransferase: 119581920, 119582159.
4) From the product of step 2: (GlcNAc)4 (Man)3 (Asn)1 <=> (GlcNAc)5 (Man)3 (Asn)1. UDP-N-acetyl-D-glucosamine + G00015 <=> UDP + G00020 (R05987, EC 2.4.1.145). Catalysed by alpha-1,3-mannosylglycoprotein beta-1,4-N-acetylglucosaminyltransferase A/B: Mgat4a (119578084).
5) (GlcNAc)5 (Man)3 (Asn)1 <=> (GlcNAc)6 (Man)3 (Asn)1. Reaction R05991. No gene is listed for this step.
6) (GlcNAc)6 (Man)3 (Asn)1 <=> (GlcNAc)7 (Man)3 (Asn)1. Reaction R05992. No gene is listed for this step.
7) From the product of step 2: (GlcNAc)4 (Man)3 (Asn)1 <=> Core fucose. GDP-L-fucose + G00015 <=> GDP + Core fucose (R05988, EC 2.4.1.68). Catalysed by glycoprotein 6-alpha-L-fucosyltransferase: 119581728, 119581754, 119582197, 119582203, 119586507, FucT6 (119586792).
8) Core fucose <=> (Gal)2 (GlcNAc)4 (LFuc)1 (Man)3 (Asn)1. 2 UDP-D-galactose + Core fucose <=> 2 UDP + G00017 (R05989, EC 2.4.1.38). Catalysed by beta-1,4-galactosyltransferase 3: 119596038.
9) (Gal)2 (GlcNAc)4 (LFuc)1 (Man)3 (Asn)1 <=> DS 3. Reaction R05990. No gene is listed for this step.

## Reaction sequence 69 (genes listed for only part of it)
1) Heparan sulfate <=> (GlcA)2 (GlcN)1 (GlcNAc)1 (LIdoA)1 (S)4. Reaction R07811. No gene is listed for this step.
2) (GlcA)2 (GlcN)1 (GlcNAc)1 (LIdoA)1 (S)4 <=> (GlcA)2 (GlcN)1 (GlcNAc)1 (LIdoA)1 (S)3. G13034 + H2O <=> G13035 + Sulfate (R07812, EC 3.1.6.13). Catalysed by iduronate 2-sulfatase: Ids (119591460).
3) (GlcA)2 (GlcN)1 (GlcNAc)1 (LIdoA)1 (S)3 <=> (GlcA)2 (GlcN)1 (GlcNAc)1 (S)3. Reaction R07813. No gene is listed for this step.
4) (GlcA)2 (GlcN)1 (GlcNAc)1 (S)3 <=> (GlcA)2 (GlcN)1 (GlcNAc)1 (S)2. G13036 + H2O <=> G13037 + Sulfate (R07814, EC 3.10.1.1). Catalysed by N-sulfoglucosamine sulfohydrolase: Sgsh (119592732).
5) (GlcA)2 (GlcN)1 (GlcNAc)1 (S)2 <=> (GlcA)2 (GlcNAc)2 (S)2. Acetyl-CoA + G13037 <=> CoA + G13038 (R07815, EC 2.3.1.78). Catalysed by heparan-alpha-glucosaminide N-acetyltransferase: 119580698, Hgsnat (119598168).
6) (GlcA)2 (GlcNAc)2 (S)2 <=> (GlcA)2 (GlcNAc)1 (S)2. G13038 + H2O <=> G13039 + N-Acetyl-D-glucosamine (R07816, EC 3.2.1.50). Catalysed by alpha-N-acetylglucosaminidase: 119590184, 119590190.
7) (GlcA)2 (GlcNAc)1 (S)2 <=> (GlcA)2 (GlcNAc)1 (S)1. Reaction R07817. No gene is listed for this step.
8) (GlcA)2 (GlcNAc)1 (S)1 <=> (GlcA)1 (GlcNAc)1 (S)1. G13040 + H2O <=> G09660 + D-Glucuronate (R07818, EC 3.2.1.31). Catalysed by beta-glucuronidase: 119579014, 119579030.
9) (GlcA)1 (GlcNAc)1 (S)1 <=> (GlcA)1 (GlcNAc)1. G09660 + H2O <=> G02632 + Sulfate (R07819, EC 3.1.6.14). Catalysed by N-acetylglucosamine-6-sulfatase: 119590746.

## Reaction sequence 70 (genes listed for only part of it)
1) (25S)-3alpha,7alpha,12alpha-Trihydroxy-5beta-cholestan-26-oyl-CoA <=> (24E)-3alpha,7alpha,12alpha-Trihydroxy-5beta-cholest-24-enoyl-CoA. Reaction R08735. No gene is listed for this step.
2) (24E)-3alpha,7alpha,12alpha-Trihydroxy-5beta-cholest-24-enoyl-CoA <=> (24R,25R)-3alpha,7alpha,12alpha,24-Tetrahydroxy-5beta-cholestanoyl-CoA. (24R,25R)-3alpha,7alpha,12alpha,24-Tetrahydroxy-5beta-cholestanoyl-CoA <=> (24E)-3alpha,7alpha,12alpha-Trihydroxy-5beta-cholest-24-enoyl-CoA + H2O (R04813, EC 4.2.1.107). Catalysed by (3R)-3-hydroxyacyl-CoA dehydrogenase / 3a,7a,12a-trihydroxy-5b-cholest-24-enoyl-CoA hydratase / enoyl-CoA hydratase 2: Mfe2.
3) (24R,25R)-3alpha,7alpha,12alpha,24-Tetrahydroxy-5beta-cholestanoyl-CoA <=> 3alpha,7alpha,12alpha-Trihydroxy-5beta-24-oxocholestanoyl-CoA. (24R,25R)-3alpha,7alpha,12alpha,24-Tetrahydroxy-5beta-cholestanoyl-CoA + NAD+ <=> 3alpha,7alpha,12alpha-Trihydroxy-5beta-24-oxocholestanoyl-CoA + NADH + H+ (R04812, EC 1.1.1.-). Catalysed by (3R)-3-hydroxyacyl-CoA dehydrogenase / 3a,7a,12a-trihydroxy-5b-cholest-24-enoyl-CoA hydratase / enoyl-CoA hydratase 2: Mfe2.
4) 3alpha,7alpha,12alpha-Trihydroxy-5beta-24-oxocholestanoyl-CoA <=> Choloyl-CoA. Propanoyl-CoA + Choloyl-CoA <=> CoA + 3alpha,7alpha,12alpha-Trihydroxy-5beta-24-oxocholestanoyl-CoA (R03719, EC 2.3.1.176). Catalysed by sterol carrier protein 2: ScpX.
5) New starting compound: (25S)-3alpha,7alpha-Dihydroxy-5beta-cholestanoyl-CoA <=> (24E)-3alpha,7alpha-Dihydroxy-5beta-cholest-24-enoyl-CoA. Reaction R08740. No gene is listed for this step.
6) (24E)-3alpha,7alpha-Dihydroxy-5beta-cholest-24-enoyl-CoA <=> (24R,25R)-3alpha,7alpha,24-Trihydroxy-5beta-cholestanoyl-CoA. (24E)-3alpha,7alpha-Dihydroxy-5beta-cholest-24-enoyl-CoA + H2O <=> (24R,25R)-3alpha,7alpha,24-Trihydroxy-5beta-cholestanoyl-CoA (R04809, EC 4.2.1.107). Catalysed by (3R)-3-hydroxyacyl-CoA dehydrogenase / 3a,7a,12a-trihydroxy-5b-cholest-24-enoyl-CoA hydratase / enoyl-CoA hydratase 2: Mfe2.
7) (24R,25R)-3alpha,7alpha,24-Trihydroxy-5beta-cholestanoyl-CoA <=> 3alpha,7alpha-Dihydroxy-5beta-24-oxocholestanoyl-CoA. (24R,25R)-3alpha,7alpha,24-Trihydroxy-5beta-cholestanoyl-CoA + NAD+ <=> 3alpha,7alpha-Dihydroxy-5beta-24-oxocholestanoyl-CoA + NADH + H+ (R04810, EC 1.1.1.-). Catalysed by (3R)-3-hydroxyacyl-CoA dehydrogenase / 3a,7a,12a-trihydroxy-5b-cholest-24-enoyl-CoA hydratase / enoyl-CoA hydratase 2: Mfe2.
8) 3alpha,7alpha-Dihydroxy-5beta-24-oxocholestanoyl-CoA <=> Chenodeoxycholoyl-CoA. Propanoyl-CoA + Chenodeoxycholoyl-CoA <=> CoA + 3alpha,7alpha-Dihydroxy-5beta-24-oxocholestanoyl-CoA (R04811, EC 2.3.1.176). Catalysed by sterol carrier protein 2: ScpX.

## Reaction sequence 71 (genes listed for only part of it)
1) L-Glutamyl-tRNA(Glu) <=> (S)-4-Amino-5-oxopentanoate. Reaction R04109. No gene is listed for this step.
2) (S)-4-Amino-5-oxopentanoate <=> 5-Aminolevulinate. Reaction R02272. No gene is listed for this step.
3) 5-Aminolevulinate <=> Porphobilinogen. Reaction R00036 (119596094), as in step 2 of reaction sequence 12.
4) Porphobilinogen <=> Hydroxymethylbilane. Reaction R00084 (l(3)02640), as in step 3 of reaction sequence 12.
5) Hydroxymethylbilane <=> Uroporphyrinogen III. Reaction R03165 (119585099), as in step 4 of reaction sequence 12.
6) Uroporphyrinogen III <=> Coproporphyrinogen III. Reaction R03197 (Urod), as in step 5 of reaction sequence 12.
7) Coproporphyrinogen III <=> Coproporphyrin III. Coproporphyrinogen III + 3 Oxygen <=> Coproporphyrin III + 3 Hydrogen peroxide (R04178, EC 1.3.3.15). Catalysed by protoporphyrinogen/coproporphyrinogen III oxidase: Ppox.
8) Coproporphyrin III <=> Fe-coproporphyrin III. Fe-coproporphyrin III + 2 H+ <=> Coproporphyrin III + Fe2+ (R11329, EC 4.99.1.9). Catalysed by protoporphyrin/coproporphyrin ferrochelatase: FeCH.
9) Fe-coproporphyrin III <=> Heme. Reaction R11522. No gene is listed for this step.

## Reaction sequence 72 (genes listed for only part of it)
1) trans,trans-Farnesyl diphosphate <=> (2E,6E)-Farnesol. Reaction R08144. No gene is listed for this step.
2) (2E,6E)-Farnesol <=> 2-trans,6-trans-Farnesal. Reaction R03264. No gene is listed for this step.
3) 2-trans,6-trans-Farnesal <=> Farnesoic acid. 2-trans,6-trans-Farnesal + NAD+ + H2O <=> Farnesoic acid + NADH + H+ (R08146, EC 1.2.1.3). Catalysed by aldehyde dehydrogenase (NAD+): 119571262, 119576046, Aldh (119580967), 119584421.
4) Farnesoic acid <=> Methyl farnesoate. Farnesoic acid + S-Adenosyl-L-methionine <=> Methyl farnesoate + S-Adenosyl-L-homocysteine (R08147, EC 2.1.1.325). Catalysed by juvenile hormone-III synthase: jhamt (119583897); farsoic acid methyltransferase: 119576346.
5) Methyl farnesoate <=> Juvenile hormone III. Methyl farnesoate + [Reduced NADPH---hemoprotein reductase] + Oxygen <=> Juvenile hormone III + [Oxidized NADPH---hemoprotein reductase] + H2O (R08148, EC 1.14.14.127). Catalysed by methyl farnesoate epoxidase / farnesoate epoxidase: 119572207, 119572209, 119572210.
6) From the product of step 3: Farnesoic acid <=> Juvenile hormone III acid. Farnesoic acid + [Reduced NADPH---hemoprotein reductase] + Oxygen <=> Juvenile hormone III acid + [Oxidized NADPH---hemoprotein reductase] + H2O (R10925, EC 1.14.14.128). Catalysed by methyl farnesoate epoxidase / farnesoate epoxidase: 119572207, 119572209, 119572210.
7) Juvenile hormone III acid <=> Juvenile hormone III. Juvenile hormone III acid + S-Adenosyl-L-methionine <=> Juvenile hormone III + S-Adenosyl-L-homocysteine (R08151, EC 2.1.1.325). Catalysed by juvenile hormone-III synthase: jhamt.

## Reaction sequence 73 (genes listed for only part of it)
1) L-Aspartate <=> Iminoaspartate. L-Aspartate + NAD+ <=> Iminoaspartate + NADH + H+ (R07410, EC 1.4.1.21). Catalysed by aspartate dehydrogenase: 119593508. Alternatively: L-Aspartate + NADP+ <=> Iminoaspartate + NADPH + H+ (R07407, EC 1.4.1.21). Catalysed by aspartate dehydrogenase: 119593508.
2) Iminoaspartate <=> Quinolinate. Reaction R04292. No gene is listed for this step.
3) Quinolinate <=> Nicotinate D-ribonucleotide. Reaction R03348. No gene is listed for this step.
4) Nicotinate D-ribonucleotide <=> Deamino-NAD+. Reaction R03005 (Nmnat), as in step 8 of reaction sequence 66.
5) Deamino-NAD+ <=> NAD+. Reaction R00257 (119568188, Nadsyn), as in step 9 of reaction sequence 66.

## Reaction sequence 74 (genes listed for only part of it)
1) Propanoyl-CoA <=> Propenoyl-CoA. Electron-transferring flavoprotein + Propanoyl-CoA <=> Reduced electron-transferring flavoprotein + Propenoyl-CoA (R04432, EC 1.3.8.1). Catalysed by butyryl-CoA dehydrogenase: Arc42. Alternatively: Propanoyl-CoA + Oxygen <=> Propenoyl-CoA + Hydrogen peroxide (R12356, EC 1.3.3.6). Catalysed by acyl-CoA oxidase: 119578974, 119579064, 119586420, ACOX1.
2) Propenoyl-CoA <=> 3-Hydroxypropionyl-CoA. 3-Hydroxypropionyl-CoA <=> Propenoyl-CoA + H2O (R03045, EC 4.2.1.17). Catalysed by enoyl-CoA hydratase: Echs1; enoyl-CoA hydratase / long-chain 3-hydroxyacyl-CoA dehydrogenase: Mtpalpha.
3) 3-Hydroxypropionyl-CoA <=> 3-Hydroxypropanoate. 3-Hydroxypropanoate + CoA <=> 3-Hydroxypropionyl-CoA + H2O (R03158, EC 3.1.2.4). Catalysed by 3-hydroxyisobutyryl-CoA hydrolase: Hibch (119584212).
4) 3-Hydroxypropanoate <=> 3-Oxopropanoate. Reaction R01608. No gene is listed for this step.
5) 3-Oxopropanoate <=> Acetyl-CoA. Reaction R00705 or R00706. No gene is listed for this step.

## Reaction sequence 75
1) Octanoyl-[acp] <=> [Lipoyl-carrier protein E2]-N6-octanoyl-L-lysine. Octanoyl-[acp] + Lipoyl-carrier protein E2 <=> [Lipoyl-carrier protein E2]-N6-octanoyl-L-lysine + Acyl-carrier protein (R12427, EC 2.3.1.181). Catalysed by lipoyltransferase 1: Lipt1.
2) [Lipoyl-carrier protein E2]-N6-octanoyl-L-lysine <=> Enzyme N6-(dihydrolipoyl)lysine. [Lipoyl-carrier protein E2]-N6-octanoyl-L-lysine + [Fe-S] cluster scaffold protein carrying a [4Fe-4S]2+ cluster + 2 S-Adenosyl-L-methionine + 2 Reduced [2Fe-2S] ferredoxin + 8 H+ <=> Enzyme N6-(dihydrolipoyl)lysine + [Fe-S] cluster scaffold protein + 2 Hydrogen sulfide + 4 Fe2+ + 2 L-Methionine + 2 5'-Deoxyadenosine + 2 Oxidized [2Fe-2S] ferredoxin (R12423, EC 2.8.1.8). Catalysed by lipoyl synthase: Las.
3) From the substrate of step 1: Octanoyl-[acp] <=> [Glycine cleavage system H]-N6-octanoyl-L-lysine. Reaction R12428 (Lipt2), as in step 1 of reaction sequence 48.
4) [Glycine cleavage system H]-N6-octanoyl-L-lysine <=> Dihydrolipoylprotein. Reaction R12424 (Las), as in step 2 of reaction sequence 48.

## Reaction sequence 76 (genes listed for only part of it)
1) Betaine <=> N,N-Dimethylglycine. Reaction R13016. No gene is listed for this step.
2) N,N-Dimethylglycine <=> Sarcosine. Reaction R01565 (119583530), as in step 2 of reaction sequence 49.
3) Sarcosine <=> Glycine. Sarcosine + H2O + Oxygen <=> Glycine + Formaldehyde + Hydrogen peroxide (R00610, EC 1.5.3.1). Catalysed by sarcosine oxidase / L-pipecolate oxidase: 119581188, 119586845, 119594184.
4) Glycine <=> L-Serine. Reaction R00945 (119581859, Shmt), as in step 1 of reaction sequence 21.
5) L-Serine <=> Pyruvate. L-Serine <=> Pyruvate + Ammonia (R00220, EC 4.3.1.17, 4.3.1.19). Catalysed by threonine dehydratase: 119574423; L-serine/L-threonine ammonia-lyase: 119568838, 119568840, 119589161.

## Reaction sequence 77 (genes listed for only part of it)
1) IMP <=> N6-(1,2-Dicarboxyethyl)-AMP. GTP + IMP + L-Aspartate <=> GDP + Orthophosphate + N6-(1,2-Dicarboxyethyl)-AMP (R01135, EC 6.3.4.4). Catalysed by adenylosuccinate synthase: Adss (119594391).
2) N6-(1,2-Dicarboxyethyl)-AMP <=> AMP. Reaction R01083. No gene is listed for this step.
3) AMP => ADP. ATP + AMP <=> 2 ADP (R00127, EC 2.7.4.3). Catalysed by adenylate kinase: Ak2 (119573094), 119583463, 119583465; adenylate kinase: Ak6 (119576296). Alternatively: Nucleoside triphosphate + AMP <=> NDP + ADP (R00333, EC 2.7.4.10). Catalysed by nucleoside-triphosphate--adenylate kinase: Ak3 (119570881).
4) ADP <=> ATP. ATP + NDP <=> ADP + Nucleoside triphosphate (R00331, EC 2.7.4.6). Catalysed by nucleoside-diphosphate kinase: nmdyn-D7, 119591957.

## Reaction sequence 78 (genes listed for only part of it)
1) 1D-myo-Inositol 1,3,4,5-tetrakisphosphate <=> 1D-myo-Inositol 1,3,4-trisphosphate. 1D-myo-Inositol 1,3,4,5-tetrakisphosphate + H2O <=> 1D-myo-Inositol 1,3,4-trisphosphate + Orthophosphate (R03430, EC 3.1.3.56). Catalysed by inositol polyphosphate 5-phosphatase INPP5A: 5PtaseI (119574013).
2) 1D-myo-Inositol 1,3,4-trisphosphate <=> D-myo-Inositol 3,4-bisphosphate. 1D-myo-Inositol 1,3,4-trisphosphate + H2O <=> D-myo-Inositol 3,4-bisphosphate + Orthophosphate (R03427, EC 3.1.3.57). Catalysed by inositol polyphosphate 1-phosphatase: 119580971.
3) D-myo-Inositol 3,4-bisphosphate <=> 1D-myo-Inositol 3-phosphate. Reaction R04372. No gene is listed for this step.
4) 1D-myo-Inositol 3-phosphate <=> myo-Inositol. 1D-myo-Inositol 3-phosphate + H2O <=> myo-Inositol + Orthophosphate (R01187, EC 3.1.3.25). Catalysed by myo-inositol-1(or 4)-monophosphatase: 119588710.

## Reaction sequence 79 (genes listed for only part of it)
1) [Protein]-L-serine <=> (Xyl)1 (Ser)1. UDP-D-xylose + [Protein]-L-serine <=> UDP + G00154 (R05925, EC 2.4.2.26). Catalysed by protein xylosyltransferase: oxt (119594578).
2) (Xyl)1 (Ser)1 <=> (Gal)1 (Xyl)1 (Ser)1. Reaction R05926. No gene is listed for this step.
3) (Gal)1 (Xyl)1 (Ser)1 <=> (Gal)2 (Xyl)1 (Ser)1. UDP-D-galactose + G00155 <=> UDP + G00156 (R05927, EC 2.4.1.134). Catalysed by galactosylxylosylprotein 3-beta-galactosyltransferase: 119574129.
4) (Gal)2 (Xyl)1 (Ser)1 <=> (Gal)2 (GlcA)1 (Xyl)1 (Ser)1. UDP-D-glucuronate + G00156 <=> UDP + G00157 (R05928, EC 2.4.1.135). Catalysed by galactosylgalactosylxylosylprotein 3-beta-glucuronosyltransferase 3: GlcAT-I (119579061).

## Reaction sequence 80 (genes listed for only part of it)
1) L-Tyrosine <=> 3,4-Dihydroxy-L-phenylalanine. L-Tyrosine + Oxygen <=> 3,4-Dihydroxy-L-phenylalanine + H2O (R00731, EC 1.14.18.1). Catalysed by tyrosinase: 119583423. Alternatively: Tetrahydrobiopterin + L-Tyrosine + Oxygen <=> 3,4-Dihydroxy-L-phenylalanine + Dihydrobiopterin + H2O (R01815, EC 1.14.16.2). Catalysed by tyrosine 3-monooxygenase: ple (119584343).
2) 3,4-Dihydroxy-L-phenylalanine <=> Dopamine. Reaction R02080. No gene is listed for this step.
3) Dopamine <=> L-Noradrenaline. Dopamine + 2 Ascorbate + Oxygen <=> L-Noradrenaline + 2 Monodehydroascorbate + H2O (R02535, EC 1.14.17.1). Catalysed by dopamine beta-monooxygenase: Tbh (119597333).
4) L-Noradrenaline <=> L-Adrenaline. Reaction R02533. No gene is listed for this step.

## Reaction sequence 81 (genes listed for only part of it)
1) D-Fructose 6-phosphate <=> D-Glucosamine 6-phosphate. L-Glutamine + D-Fructose 6-phosphate <=> L-Glutamate + D-Glucosamine 6-phosphate (R00768, EC 2.6.1.16). Catalysed by glutamine---fructose-6-phosphate transaminase (isomerizing): 119572340.
2) D-Glucosamine 6-phosphate <=> N-Acetyl-D-glucosamine 6-phosphate. Acetyl-CoA + D-Glucosamine 6-phosphate <=> CoA + N-Acetyl-D-glucosamine 6-phosphate (R02058, EC 2.3.1.4). Catalysed by glucosamine-phosphate N-acetyltransferase: Gnpnat (119597179).
3) N-Acetyl-D-glucosamine 6-phosphate <=> N-Acetyl-alpha-D-glucosamine 1-phosphate. Reaction R08193. No gene is listed for this step.
4) N-Acetyl-alpha-D-glucosamine 1-phosphate <=> UDP-N-acetyl-alpha-D-glucosamine. UTP + N-Acetyl-alpha-D-glucosamine 1-phosphate <=> Diphosphate + UDP-N-acetyl-alpha-D-glucosamine (R00416, EC 2.7.7.23). Catalysed by UDP-N-acetylglucosamine/UDP-N-acetylgalactosamine diphosphorylase: mmy (119580101).

## Reaction sequence 82 (genes listed for only part of it)
1) Pregnenolone <=> 17alpha-Hydroxypregnenolone. Reaction R03783. No gene is listed for this step.
2) 17alpha-Hydroxypregnenolone <=> Dehydroepiandrosterone. Reaction R08517. No gene is listed for this step.
3) Dehydroepiandrosterone <=> Androstenedione. Dehydroepiandrosterone + NAD+ <=> Androstenedione + NADH + H+ (R01837, EC 1.1.1.145, 5.3.3.1). Catalysed by 3beta-hydroxy-Delta5-steroid dehydrogenase / steroid Delta-isomerase: 119576789.
4) Androstenedione <=> Testosterone. Testosterone + NAD+ <=> Androstenedione + NADH + H+ (R01836, EC 1.1.1.239). Catalysed by 17beta-estradiol 17-dehydrogenase / 3alpha(17beta)-hydroxysteroid dehydrogenase (NAD+) / 3-oxoacyl-[acyl-carrier protein] reductase alpha subunit: 119585047, 119585048, 119585050.
5) Testosterone <=> Dihydrotestosterone. Dihydrotestosterone + NADP+ <=> Testosterone + NADPH + H+ (R02497, EC 1.3.1.22). Catalysed by 3-oxo-5-alpha-steroid 4-dehydrogenase 1: 119575940; 3-oxo-5-alpha-steroid 4-dehydrogenase 3 / polyprenol reductase: 119574989.

## Reaction sequence 83 (genes listed for only part of it)
1) L-Arginine <=> Agmatine. Reaction R00566. No gene is listed for this step.
2) Agmatine <=> Putrescine. Reaction R01157. No gene is listed for this step.
3) New starting compound: S-Adenosyl-L-methionine <=> S-Adenosylmethioninamine. S-Adenosyl-L-methionine + H+ <=> S-Adenosylmethioninamine + CO2 (R00178, EC 4.1.1.50). Catalysed by S-adenosylmethionine decarboxylase: SamDC (119599286).
4) S-Adenosylmethioninamine + Putrescine <=> Spermidine. S-Adenosylmethioninamine + Putrescine <=> 5'-Methylthioadenosine + Spermidine (R01920, EC 2.5.1.16). Catalysed by spermidine synthase: SpdS (119590779).

## Reaction sequence 84 (genes listed for only part of it)
1) N-Acylsphingosine <=> Galactosylceramide. Reaction R01500. No gene is listed for this step.
2) Galactosylceramide <=> Sulfatide. 3'-Phosphoadenylyl sulfate + Galactosylceramide <=> Adenosine 3',5'-bisphosphate + Sulfatide (R04017, EC 2.8.2.11). Catalysed by galactosylceramide sulfotransferase: 119582698, 119585218, 119585219.
3) New starting compound: 1-Alkyl-2-acylglycerol <=> Galactosyl-1-alkyl-2-acylglycerol. Reaction R10804. No gene is listed for this step.
4) Galactosyl-1-alkyl-2-acylglycerol <=> Seminolipid. 3'-Phosphoadenylyl sulfate + Galactosyl-1-alkyl-2-acylglycerol <=> Adenosine 3',5'-bisphosphate + Seminolipid (R10805, EC 2.8.2.11). Catalysed by galactosylceramide sulfotransferase: 119582698, 119585218, 119585219.

## Reaction sequence 85 (genes listed for only part of it)
1) Choline <=> Choline phosphate. ATP + Choline <=> ADP + Choline phosphate (R01021, EC 2.7.1.32). Catalysed by choline/ethanolamine kinase: 119580833.
2) Choline phosphate <=> CDP-choline. CTP + Choline phosphate <=> Diphosphate + CDP-choline (R01890, EC 2.7.7.15). Catalysed by choline-phosphate cytidylyltransferase: 119594569.
3) CDP-choline <=> Phosphatidylcholine. Reaction R01321. No gene is listed for this step.

## Reaction sequence 86 (genes listed for only part of it)
1) Phosphatidate <=> CDP-diacylglycerol. CTP + Phosphatidate <=> Diphosphate + CDP-diacylglycerol (R01799, EC 2.7.7.41). Catalysed by phosphatidate cytidylyltransferase: Cds (119585858).
2) CDP-diacylglycerol <=> Phosphatidylserine. Reaction R01800. No gene is listed for this step.
3) Phosphatidylserine <=> Phosphatidylethanolamine. Phosphatidylserine <=> Phosphatidylethanolamine + CO2 (R02055, EC 4.1.1.65). Catalysed by phosphatidylserine decarboxylase: 119573092, 119573095.

## Reaction sequence 87 (genes listed for only part of it)
1) 2,22,25-Trideoxyecdysone <=> 2,22-Dideoxyecdysone (R08133, EC 1.14.-.-). Catalysed by ecdysteroid 25-hydroxylase: phtm (119580068).
2) 2,22-Dideoxyecdysone <=> 2-Deoxyecdysone. 2,22-Dideoxyecdysone + Oxygen + 2 Reduced adrenal ferredoxin + 2 H+ <=> 2-Deoxyecdysone + 2 Oxidized adrenal ferredoxin + H2O (R08134, EC 1.14.15.44). Catalysed by 3-dehydro-2,22-dideoxyecdysone 22-hydroxylase: 119596465.
3) 2-Deoxyecdysone <=> Ecdysone (R08135, EC 1.14.-.-). Catalysed by ecdysteroid 2-hydroxylase: sad (119585270).
4) Ecdysone <=> 20-Hydroxyecdysone. Reaction R02374. No gene is listed for this step.

## Reaction sequence 88 (genes listed for only part of it)
1) myo-Inositol <=> D-Glucuronate. myo-Inositol + Oxygen <=> D-Glucuronate + H2O (R01184, EC 1.13.99.1). Catalysed by inositol oxygenase: 119576801, 119576802.
2) D-Glucuronate <=> D-Glucuronate 1-phosphate. ATP + D-Glucuronate <=> ADP + D-Glucuronate 1-phosphate (R01476, EC 2.7.1.43). Catalysed by glucuronokinase: 119578847.
3) D-Glucuronate 1-phosphate <=> UDP-glucuronate. Reaction R01381. No gene is listed for this step.

## Further reactions
- (25R)-3alpha,7alpha,12alpha-Trihydroxy-5beta-cholestan-26-oyl-CoA <=> (25S)-3alpha,7alpha,12alpha-Trihydroxy-5beta-cholestan-26-oyl-CoA (R08734, EC 5.1.99.4). Catalysed by alpha-methylacyl-CoA racemase: Amacr (119592668).
- (25R)-3alpha,7alpha-Dihydroxy-5beta-cholestanoyl-CoA <=> (25S)-3alpha,7alpha-Dihydroxy-5beta-cholestanoyl-CoA (R08739, EC 5.1.99.4). Catalysed by alpha-methylacyl-CoA racemase: Amacr.
- Delta7-Avenasterol <=> 5-Dehydroavenasterol. Delta7-Avenasterol + 2 Ferrocytochrome b5 + Oxygen + 2 H+ <=> 5-Dehydroavenasterol + 2 Ferricytochrome b5 + 2 H2O (R07486, EC 1.14.19.20). Catalysed by Delta7-sterol 5-desaturase: 119578856.
- 5-Dehydroavenasterol <=> Isofucosterol (R07487, EC 1.3.1.21). Catalysed by 7-dehydrocholesterol reductase: 119579891.
- Isofucosterol <=> beta-Sitosterol. Isofucosterol + NADPH + H+ <=> beta-Sitosterol + NADP+ (R07488, EC 1.3.1.-). Catalysed by Delta24-sterol reductase: 119575288.
- Episterol <=> 5-Dehydroepisterol. Episterol + 2 Ferrocytochrome b5 + Oxygen + 2 H+ <=> 5-Dehydroepisterol + 2 Ferricytochrome b5 + 2 H2O (R07491, EC 1.14.19.20). Catalysed by Delta7-sterol 5-desaturase: 119578856.
- 5-Dehydroepisterol <=> 24-Methylenecholesterol (R07492, EC 1.3.1.21). Catalysed by 7-dehydrocholesterol reductase: 119579891.
- 24-Methylenecholesterol <=> Campesterol. 24-Methylenecholesterol + NADPH + H+ <=> Campesterol + NADP+ (R07493, EC 1.3.1.-). Catalysed by Delta24-sterol reductase: 119575288.
- (3S)-Citramalyl-CoA <=> Acetyl-CoA + Pyruvate (R00237, EC 4.1.3.25). Catalysed by (S)-citramalyl-CoA lyase: 119571069.
- 4,4-Dimethyl-5alpha-cholesta-8,14,24-trien-3beta-ol <=> 14-Demethyllanosterol. 14-Demethyllanosterol + NADP+ <=> 4,4-Dimethyl-5alpha-cholesta-8,14,24-trien-3beta-ol + NADPH + H+ (R05639, EC 1.3.1.70). Catalysed by Delta14-sterol reductase (lamin-B receptor): 119596603.
- Zymosterol <=> 5alpha-Cholest-8-en-3beta-ol. Zymosterol + NADPH + H+ <=> 5alpha-Cholest-8-en-3beta-ol + NADP+ (R07498, EC 1.3.1.72). Catalysed by Delta24-sterol reductase: 119575288.
- Lathosterol <=> 7-Dehydrocholesterol. Lathosterol + 2 Ferrocytochrome b5 + Oxygen + 2 H+ <=> 7-Dehydrocholesterol + 2 Ferricytochrome b5 + 2 H2O (R07215, EC 1.14.19.20). Catalysed by Delta7-sterol 5-desaturase: 119578856.
- 7-Dehydrocholesterol <=> Cholesterol. Cholesterol + NAD+ <=> 7-Dehydrocholesterol + NADH + H+ (R01451, EC 1.3.1.21). Catalysed by 7-dehydrocholesterol reductase: 119579891.
- 7-Dehydrocholesterol <=> Cholesterol. Cholesterol + NADP+ <=> 7-Dehydrocholesterol + NADPH + H+ (R01456, EC 1.3.1.21). Catalysed by 7-dehydrocholesterol reductase: 119579891.
- OPC8-CoA <=> trans-2-Enoyl-OPC8-CoA. OPC8-CoA + FAD <=> trans-2-Enoyl-OPC8-CoA + FADH2 (R07888, EC 1.3.3.6). Catalysed by acyl-CoA oxidase: 119578974, 119579064, 119586420, ACOX1.
- OPC6-CoA <=> trans-2-Enoyl-OPC6-CoA. OPC6-CoA + FAD <=> trans-2-Enoyl-OPC6-CoA + FADH2 (R07892, EC 1.3.3.6). Catalysed by acyl-CoA oxidase: 119578974, 119579064, 119586420, ACOX1.
- OPC4-CoA <=> trans-2-Enoyl-OPC4-CoA. OPC4-CoA + FAD <=> trans-2-Enoyl-OPC4-CoA + FADH2 (R07896, EC 1.3.3.6). Catalysed by acyl-CoA oxidase: 119578974, 119579064, 119586420, ACOX1.
- 4-Coumarate <=> p-Coumaroyl-CoA. ATP + 4-Coumarate + CoA <=> AMP + Diphosphate + p-Coumaroyl-CoA (R01616, EC 6.2.1.12). Catalysed by 4-coumarate--CoA ligase: 119589523.
- Citrate <=> Acetyl-CoA. ATP + Citrate + CoA <=> ADP + Orthophosphate + Acetyl-CoA + Oxaloacetate (R00352, EC 2.3.3.8). Catalysed by ATP citrate (pro-S)-lyase: ATPCL (119594598).
- (2S)-Ethylmalonyl-CoA <=> (2R)-Ethylmalonyl-CoA (R09979, EC 5.1.99.1). Catalysed by methylmalonyl-CoA/ethylmalonyl-CoA epimerase: 119588076.
- 2-Oxoglutarate <=> L-Glutamate. L-Glutamate + NADP+ + H2O <=> 2-Oxoglutarate + Ammonia + NADPH + H+ (R00248, EC 1.4.1.3). Catalysed by glutamate dehydrogenase (NAD(P)+): Gdh (119594874).
- D-Erythrose 4-phosphate + Glycerone phosphate <=> Sedoheptulose 1,7-bisphosphate. Sedoheptulose 1,7-bisphosphate <=> Glycerone phosphate + D-Erythrose 4-phosphate (R01829, EC 4.1.2.13). Catalysed by fructose-bisphosphate aldolase, class I: 119594747, 119594748.

Name of this pathway: Metabolic pathways - Penaeus monodon (black tiger shrimp)
KEGG pathway pmoo01100
